One subsystem of 237258.0 (lanl/friendlyNets), a genome-scale metabolic model of Cloacibacterium normanense: 71 reactions and 47 genes.
The model file names no subsystems; reactions are grouped by the subsystem or pathway that their identifiers have in BiGG, VMH, KEGG or MetaCyc, so a group may be only a fragment of its pathway.

reaction | equation | compartment | EC | gene rule | PMID
ADNt2r | H+ [extracellular space] + Adenosine [extracellular space] <=> Adenosine [cytosol] + H+ [cytosol] | several | - | EB819_RS05020 | -
hydrogenase (ubiquinone-8: 2 protons) (periplasm) | H2 [cytosol] + Ubiquinone-8 [cytosol] + 2 H+ [cytosol] => Ubiquinol-8 [cytosol] + 2 H+ [extracellular space] | several | 1.18.99.1 | EB819_RS02040 | -
Lead (Pb+2) ABC transporter | Pb [cytosol] + H2O [cytosol] + ATP [cytosol] => Pb [extracellular space] + ADP [cytosol] + Phosphate [cytosol] + H+ [cytosol] | several | - | EB819_RS07480 or EB819_RS04355 or EB819_RS07795 | -
deoxyuridine transport in via proton symport (periplasm) | Deoxyuridine [extracellular space] + H+ [extracellular space] <=> Deoxyuridine [cytosol] + H+ [cytosol] | several | - | EB819_RS05020 | -
phosphate ABC transporter permease protein | PPi [cytosol] + H+ [cytosol] => PPi [extracellular space] + H+ [extracellular space] | several | - | EB819_RS02500 | -
Cadmium-translocating P-type ATPase | Cd2+ [cytosol] + H2O [cytosol] + ATP [cytosol] => Cd2+ [extracellular space] + ADP [cytosol] + Phosphate [cytosol] + H+ [cytosol] | several | 3.6.3.3, 3.6.3.46, 3.A.3.-.- | EB819_RS07480 or EB819_RS04355 or EB819_RS07795 | -
cadminum transport out via antiport | H+ [extracellular space] + K+ [extracellular space] + Cd2+ [cytosol] <=> H+ [cytosol] + K+ [cytosol] + Cd2+ [extracellular space] | several | - | EB819_RS03090 or EB819_RS05560 or EB819_RS04335 | -
Cob(1)alamin transport via ABC system (periplasm) | Cbl [extracellular space] + H2O [cytosol] + ATP [cytosol] => Cbl [cytosol] + ADP [cytosol] + Phosphate [cytosol] + H+ [cytosol] | several | 3.6.3.33 | EB819_RS06515 | -
INSt2r | Inosine [extracellular space] + H+ [extracellular space] <=> H+ [cytosol] + Inosine [cytosol] | several | - | EB819_RS05020 | -
Na+/glutamate symport | L-Glutamate [extracellular space] + Na+ [extracellular space] <=> Na+ [cytosol] + L-Glutamate [cytosol] | several | - | EB819_RS01375 | -
GLUt2 | L-Glutamate [extracellular space] + H+ [extracellular space] <=> L-Glutamate [cytosol] + H+ [cytosol] | several | - | EB819_RS01375 | -
Transport of cytidine, extracellular | Cytidine [extracellular space] + H+ [extracellular space] <=> H+ [cytosol] + Cytidine [cytosol] | several | - | EB819_RS05020 | -
calcium transport in/out via proton antiporter | Ca2+ [cytosol] + H+ [extracellular space] <=> Ca2+ [extracellular space] + H+ [cytosol] | several | 2.A.19.-.- | EB819_RS11425 | -
NAD(P) transhydrogenase (periplasm) | NADH [cytosol] + NADP [cytosol] + 2 H+ [extracellular space] <=> NAD [cytosol] + NADPH [cytosol] + 2 H+ [cytosol] | several | 1.6.1.1 | EB819_RS05555 or EB819_RS05550 or EB819_RS05545 | -
Transport of thymidine, extracellular | Thymidine [extracellular space] + H+ [extracellular space] <=> Thymidine [cytosol] + H+ [cytosol] | several | - | EB819_RS05020 | -
Ammonia transport via diffusion | NH3 [extracellular space] <=> NH3 [cytosol] | several | - | EB819_RS06625 or EB819_RS12475 | -
potassium irreversible transport via proton symporter | K+ [extracellular space] + H+ [extracellular space] <=> K+ [cytosol] + H+ [cytosol] | several | 2.A.37.-.- | EB819_RS08865 | -
NMN permease (periplasm) | Nicotinamide ribonucleotide [extracellular space] <=> Nicotinamide ribonucleotide [cytosol] | several | - | pnuC | -
phosphate-transporting ATPase | Phosphate [extracellular space] + H2O [cytosol] + ATP [cytosol] => ADP [cytosol] + 2 Phosphate [cytosol] + H+ [cytosol] | several | 3.6.3.27, 3.A.1.7.-, 7.3.2.1 | EB819_RS06920 or EB819_RS08665 | -
cytochrome oxidase bo3 (ubiquinol-8: 2.5 protons) | 0.5 O2 [cytosol] + 2.5 H+ [cytosol] + Ubiquinol-8 [cytosol] => H2O [cytosol] + 2.5 H+ [extracellular space] + Ubiquinone-8 [cytosol] | several | - | EB819_RS09245 | -
Transport of deoxyadenosine, extracellular | Deoxyadenosine [extracellular space] + H+ [extracellular space] <=> Deoxyadenosine [cytosol] + H+ [cytosol] | several | - | EB819_RS05020 | -
Uridine permease | Uridine [extracellular space] + H+ [extracellular space] <=> H+ [cytosol] + Uridine [cytosol] | several | - | EB819_RS05020 | -
Transport of deoxycytidine, extracellular | Deoxycytidine [extracellular space] + H+ [extracellular space] <=> H+ [cytosol] + Deoxycytidine [cytosol] | several | - | EB819_RS05020 | -
Aspartate-H+ symport | L-Aspartate [extracellular space] + H+ [extracellular space] <=> L-Aspartate [cytosol] + H+ [cytosol] | several | - | EB819_RS01375 | -
deoxyguanosine transport in via proton symport (periplasm) | Deoxyguanosine [extracellular space] + H+ [extracellular space] <=> H+ [cytosol] + Deoxyguanosine [cytosol] | several | - | EB819_RS05020 | -
NADH dehydrogenase (ubiquinone-8 & 3.5 protons) | NADH [cytosol] + 4.5 H+ [cytosol] + Ubiquinone-8 [cytosol] <=> NAD [cytosol] + 3.5 H+ [extracellular space] + Ubiquinol-8 [cytosol] | several | 1.6.5.3 | EB819_RS01535 and EB819_RS01475 and EB819_RS01545 and nuoH and EB819_RS01530 and nuoF and EB819_RS01540 and (WP_245993198.1 or WP_245993199.1) and nuoK and EB819_RS01470 and EB819_RS01495 and EB819_RS01525 and nuoL and EB819_RS01505 | -
deoxyinosine transport in via proton symport (periplasm) | Deoxyinosine [extracellular space] + H+ [extracellular space] <=> Deoxyinosine [cytosol] + H+ [cytosol] | several | - | EB819_RS05020 | -
iron (II) transport via diffusion (extracellular to periplasm) | Fe2+ [cytosol] <=> Fe2+ [extracellular space] | several | - | feoB | -
Inorganic phosphate transporter | Phosphate [cytosol] + H+ [cytosol] => Phosphate [extracellular space] + H+ [extracellular space] | several | 2.A.20.-.- | EB819_RS02500 | -
ZN2t4 | Zn2+ [cytosol] + H+ [extracellular space] + K+ [extracellular space] <=> Zn2+ [extracellular space] + H+ [cytosol] + K+ [cytosol] | several | - | EB819_RS03090 or EB819_RS05560 or EB819_RS04335 | -
Proton sodium antiport | H+ [cytosol] + Na+ [extracellular space] <=> H+ [extracellular space] + Na+ [cytosol] | several | - | EB819_RS09075 or EB819_RS05655 or EB819_RS09075 or EB819_RS05655 or nhaA | -
manganese transport in via proton symport | Mn2+ [extracellular space] + H+ [extracellular space] => Mn2+ [cytosol] + H+ [cytosol] | several | 2.A.55.-.- | EB819_RS06890 | -
cobalt (Co+2) transport via diffusion (extracellular to periplasm) | Co2+ [cytosol] <=> Co2+ [extracellular space] | several | - | EB819_RS02775 | -
Guanosine ion-coupled transport | Guanosine [extracellular space] + H+ [extracellular space] <=> H+ [cytosol] + Guanosine [cytosol] | several | - | EB819_RS05020 | -
Mercury (Hg+2) ABC transporter (periplasm) | Hg2+ [cytosol] + H2O [cytosol] + ATP [cytosol] => Hg2+ [extracellular space] + ADP [cytosol] + Phosphate [cytosol] + H+ [cytosol] | several | - | EB819_RS07480 or EB819_RS04355 or EB819_RS07795 | -
cytochrome oxidase bd (menaquinol-8: 2 protons) (periplasm) | 0.5 O2 [cytosol] + 2 H+ [cytosol] + Menaquinol 8 [cytosol] => H2O [cytosol] + 2 H+ [extracellular space] + Menaquinone 8 [cytosol] | several | - | EB819_RS09245 | -
Vitamin ABC transport | Vitamin B12 [extracellular space] + H2O [cytosol] + ATP [cytosol] => Vitamin B12 [cytosol] + ADP [cytosol] + Phosphate [cytosol] + H+ [cytosol] | several | - | EB819_RS06515 | -
Potassium uptake | K+ [extracellular space] <=> K+ [cytosol] | several | 1.A.1.-.- | EB819_RS03280 | -
adenine transport in via proton symport | Adenine [extracellular space] + H+ [extracellular space] <=> H+ [cytosol] + Adenine [cytosol] | several | - | EB819_RS05020 | -
Adenosylcobalamin transport via ABC system (periplasm) | Calomide [extracellular space] + H2O [cytosol] + ATP [cytosol] => ADP [cytosol] + Phosphate [cytosol] + H+ [cytosol] + Calomide [cytosol] | several | 3.6.3.33 | EB819_RS06515 | -
TRANS-RXN-213.ce | Oxalate [extracellular space] + Formate [cytosol] <=> Formate [extracellular space] + Oxalate [cytosol] | several | - | EB819_RS00150 | -
H2Ot5 | H2O [cytosol] => H2O [extracellular space] | several | - | - | -
ATP phosphohydrolase (ferric-ion-transporting) | fe3 [extracellular space] + H2O [cytosol] + ATP [cytosol] => fe3 [cytosol] + ADP [cytosol] + Phosphate [cytosol] + H+ [cytosol] | several | 3.6.3.30, 7.2.2.e | - | -
O2 transport via diffusion | O2 [extracellular space] <=> O2 [cytosol] | several | - | - | -
CO2 transporter via diffusion | CO2 [extracellular space] <=> CO2 [cytosol] | several | - | - | -
Transport of putrescine, extracellular | H+ [extracellular space] + Putrescine [extracellular space] => H+ [cytosol] + Putrescine [cytosol] | several | - | - | -
Transport of 7,8-diaminononanoate, extracellular | 7-8-Diaminononanoate [cytosol] + H+ [cytosol] => H+ [extracellular space] + 7-8-Diaminononanoate [extracellular space] | several | - | - | -
Tetrathionate transport in via proton symport | H+ [extracellular space] + Tetrathionate [extracellular space] => Tetrathionate [cytosol] + H+ [cytosol] | several | - | - | -
Dephospho-CoA transporter | 2 H+ [extracellular space] + Dephospho-CoA [extracellular space] => 2 H+ [cytosol] + Dephospho-CoA [cytosol] | several | - | - | -
Hexadecanoate transport via proton symport | H+ [extracellular space] + Palmitate [extracellular space] => H+ [cytosol] + Palmitate [cytosol] | several | - | - | -
spermidine transport via ABC system | H2O [cytosol] + ATP [cytosol] + Spermidine [extracellular space] => ADP [cytosol] + Phosphate [cytosol] + H+ [cytosol] + Spermidine [cytosol] | several | 3.6.3.31 | - | -
ARGt2 | L-Arginine [extracellular space] + H+ [extracellular space] => L-Arginine [cytosol] + H+ [cytosol] | several | - | - | -
Heme transport via ABC system | H2O [cytosol] + ATP [cytosol] + Heme [extracellular space] => ADP [cytosol] + Phosphate [cytosol] + Heme [cytosol] + H+ [cytosol] | several | - | - | -
Thiamine transporter | H+ [extracellular space] + Thiamin [extracellular space] => H+ [cytosol] + Thiamin [cytosol] | several | - | - | -
Transport of 8-amino-7-oxononanoate, extracellular | H+ [extracellular space] + 8-Amino-7-oxononanoate [extracellular space] => H+ [cytosol] + 8-Amino-7-oxononanoate [cytosol] | several | - | - | -
maltohexaose transport via ABC system (periplasm) | H2O [cytosol] + ATP [cytosol] + Maltohexaose [extracellular space] => ADP [cytosol] + Phosphate [cytosol] + H+ [cytosol] + Maltohexaose [cytosol] | several | - | - | -
1,2 diacylglycerol transport via flipping (periplasm to cytoplasm, n-C18:0) | 1,2-Diacyl-sn-glycerol dioctadecanoyl [extracellular space] => 1,2-Diacyl-sn-glycerol dioctadecanoyl [cytosol] | several | - | - | -
L-cystine transport via ABC system | H2O [cytosol] + ATP [cytosol] + L-Cystine [extracellular space] => ADP [cytosol] + Phosphate [cytosol] + H+ [cytosol] + L-Cystine [cytosol] | several | 3.A.1.3.- | - | -
Reduced glutathione via ABC system (periplasm) | H2O [cytosol] + ATP [cytosol] + GSH [extracellular space] => ADP [cytosol] + Phosphate [cytosol] + GSH [cytosol] + H+ [cytosol] | several | 7.4.2.i | - | -
D-alanyl-D-alanine (DalaDala) transport via ABC system (periplasm) | H2O [cytosol] + ATP [cytosol] + Ala-Ala [extracellular space] => ADP [cytosol] + Phosphate [cytosol] + H+ [cytosol] + Ala-Ala [cytosol] | several | 3.6.3.23 | - | -
TRANS-RXNBWI-115525 | H+ [cytosol] + fe3 [extracellular space] => H+ [extracellular space] + fe3 [cytosol] | several | - | - | -
zinc (Zn+2) transport via diffusion (extracellular to periplasm) | Zn2+ [cytosol] => Zn2+ [extracellular space] | several | - | - | -
Copper transport via ABC system | Cu2+ [extracellular space] + H2O [cytosol] + ATP [cytosol] => Cu2+ [cytosol] + ADP [cytosol] + Phosphate [cytosol] + H+ [cytosol] | several | - | EB819_RS07915 or EB819_RS07480 or EB819_RS04355 or EB819_RS07795 | -
Copper-transporting ATPase | H2O [cytosol] + ATP [cytosol] + Cu2+ [cytosol] => ADP [cytosol] + Phosphate [cytosol] + Cu2+ [extracellular space] + H+ [cytosol] | several | 3.6.3.-, 3.6.3.4, 3.A.3.-.- | EB819_RS07915 or EB819_RS07480 or EB819_RS04355 or EB819_RS07795 | -
chloride (Cl-1) transport via diffusion (extracellular to periplasm) | Cl- [cytosol] <=> Cl- [extracellular space] | several | - | EB819_RS04450 or EB819_RS04450 | -
Chloride/proton antiport | H+ [cytosol] + 2 Cl- [extracellular space] => H+ [extracellular space] + 2 Cl- [cytosol] | several | - | - | -
magnesium transport in/out via permease (no H+) | Mg [cytosol] <=> Mg [extracellular space] | several | 1.A.35.-.- | EB819_RS02775 | -
Mg2+-importing ATPase | H2O [cytosol] + ATP [cytosol] + Mg [extracellular space] => ADP [cytosol] + Phosphate [cytosol] + H+ [cytosol] + Mg [cytosol] | several | 3.6.3.2, 7.2.2.m | - | -
magnesium (Mg+2) transport in/out via proton antiport (periplasm) | 2 H+ [cytosol] + Mg [extracellular space] => 2 H+ [extracellular space] + Mg [cytosol] | several | - | - | -
cytochrome-aa oxidase (2 protons translocated) | cytochrome-aa-red [cytosol] + 0.5 O2 [cytosol] + 4 H+ [cytosol] => cytochrome-aa-ox [cytosol] + H2O [cytosol] + 2 H+ [extracellular space] | several | - | - | -
cytochrome-aa reductase (menaquinol: 2 protons) | Menaquinol 8 [cytosol] + cytochrome-aa-ox [cytosol] => 2 H+ [extracellular space] + Menaquinone 8 [cytosol] + cytochrome-aa-red [cytosol] | several | - | - | -

Subsystem: Transport